SRR9222464.asm1 (Gibbons-Lab/2021_microbiome_course_data): Lysine biosynthesis
Organism: an organism or community that the file does not name
3 reactions and 3 genes.
The model file names no subsystems; reactions are grouped by the subsystem or pathway that their identifiers have in BiGG, VMH, KEGG or MetaCyc, so a group may be only a fragment of its pathway.

1. E N-acetyl-L,L-diaminopimelate aminotransferase, EC 2.6.1.-
   L-Glutamate + N-Acetyl-L-2-amino-6-oxopimelate ⇌ 2-Oxoglutarate + N6-Acetyl-LL-2,6-diaminoheptanedioate  (cytosol)
   Genes: k141_155_33
   Rhea 25315, 25316; KEGG R04467; MetaNetX MNXR95434

2. N-acetyl-L,L-diaminopimelate deacetylase, EC 3.5.1.47
   H2O + N6-Acetyl-LL-2,6-diaminoheptanedioate ⇌ LL-2,6-Diaminoheptanedioate + Acetate  (cytosol)
   Genes: k141_21_13
   Rhea 20405, 20406; KEGG R02733; MetaNetX MNXR97140

3. Dihydrodipicolinate reductase (NADH) reversible, EC 1.3.1.26
   2,3-Dihydrodipicolinate + H+ + NADH → NAD+ + 2,3,4,5-Tetrahydrodipicolinate  (cytosol)
   Genes: k141_131_394
   MetaNetX MNXR134417